Transport reactions in Homo sapiens (part 8 of 21)
Subsystem of blankName (saracardoso/Metabolic_Models), a genome-scale metabolic model of Homo sapiens. It holds 4034 reactions and 586 genes.

reaction | equation | compartment | EC | gene rule | PMID
MAR09616 | chloride [extracellular] + glycine [extracellular] + Na+ [extracellular] => chloride [cytosol] + glycine [cytosol] + Na+ [cytosol] | several | - | SLC6A5 or SLC6A9 | - Closed in the default model.
MAR08989: Diffusion of Putriscine into the Endothelial Cells | putrescine [extracellular] <=> putrescine [cytosol] | several | - | - | 9505881, 11564949
MAR04959 | putrescine [cytosol] => putrescine [mitochondria] | several | - | - | 1526979 Closed in the default model.
MAR07753: Transport of Hydroxy-Proline | alanine [extracellular] + Na+ [extracellular] + trans-4-hydroxy-L-proline [cytosol] => alanine [cytosol] + Na+ [cytosol] + trans-4-hydroxy-L-proline [extracellular] | several | - | SLC1A4 | 14502423, 17475673
MAR06860: Transport of L-Oh-Proline by the Apical Imino Amino Acid Transporters in Kidney And Intestine | chloride [extracellular] + 2 Na+ [extracellular] + trans-4-hydroxy-L-proline [extracellular] => chloride [cytosol] + 2 Na+ [cytosol] + trans-4-hydroxy-L-proline [cytosol] | several | - | CLTRN and SLC6A20 | 19657969, 15632147, 18195088, 18400692, 19184091
MAR09002: Transport of Trans-4-Hydroxy-L-Proline | trans-4-hydroxy-L-proline [extracellular] <=> trans-4-hydroxy-L-proline [mitochondria] | several | - | - | -
MAR09869: Alanine Transport by B0At3 | alanine [extracellular] + chloride [extracellular] + Na+ [extracellular] => alanine [cytosol] + chloride [cytosol] + Na+ [cytosol] | several | - | CLTRN and SLC6A18 | - Closed in the default model.
MAR09601 | beta-alanine [extracellular] + chloride [extracellular] + 2 Na+ [extracellular] => beta-alanine [cytosol] + chloride [cytosol] + 2 Na+ [cytosol] | several | - | SLC6A6 or SLC6A9 or SLC6A14 | - Closed in the default model.
MAR07736 | ATP [cytosol] + 3 beta-alanine [cytosol] + H2O [cytosol] => ADP [cytosol] + 3 beta-alanine [extracellular] + H+ [cytosol] + Pi [cytosol] | several | - | SLC32A1 | -
MAR04952 | beta-alanine [extracellular] => beta-alanine [cytosol] | several | - | - | 10721894, 11787643, 12269802, 12504794, 16955229, 17401668, 18599538, 3132542, 487087, 551321, 6418146, 7731061, 8010975, 8382624, 8654117, 8899554, 911815, 917262 Closed in the default model.
MAR04953 | beta-alanine [cytosol] => beta-alanine [mitochondria] | several | - | - | 10721894, 11787643, 12269802, 12504794, 16955229, 17401668, 18599538, 3132542, 487087, 551321, 6418146, 7731061, 8010975, 8382624, 8654117, 8899554, 911815, 917262 Closed in the default model.
MAR00087: B-Alanine Secretion via Secretory Vesicle (ATP Driven) | ATP [cytosol] + beta-alanine [cytosol] + H2O [cytosol] => ADP [cytosol] + beta-alanine [extracellular] + H+ [cytosol] + Pi [cytosol] | several | 2.3.1.65 | SLC32A1 | 12750892, 15383652 Closed in the default model.
MAR09602 | beta-alanine [extracellular] + 2 chloride [extracellular] + 3 Na+ [extracellular] => beta-alanine [cytosol] + 2 chloride [cytosol] + 3 Na+ [cytosol] | several | - | SLC6A12 | - Closed in the default model.
MAR06866: Transport of Beta Alanine by Pat1 in Renal And Intestinal Cells | beta-alanine [extracellular] + H+ [extracellular] => beta-alanine [cytosol] + H+ [cytosol] | several | - | SLC36A1 | 17123464, 18400692, 11390972, 15345686, 18195088
MAR09603 | betaine [extracellular] + 2 chloride [extracellular] + 3 Na+ [extracellular] => betaine [cytosol] + 2 chloride [cytosol] + 3 Na+ [cytosol] | several | - | SLC6A12 | - Closed in the default model.
MAR09613 | 4-aminobutyrate [extracellular] + chloride [extracellular] + 2 Na+ [extracellular] => 4-aminobutyrate [cytosol] + chloride [cytosol] + 2 Na+ [cytosol] | several | - | SLC6A13 or SLC6A11 or SLC6A1 | - Closed in the default model.
MAR09620 | chloride [extracellular] + choline [extracellular] + Na+ [extracellular] => chloride [cytosol] + choline [cytosol] + Na+ [cytosol] | several | - | SLC5A7 | - Closed in the default model.
MAR04954 | choline [cytosol] <=> choline [extracellular] | several | - | SLC44A1 or SLC22A2 or SLC44A2 or SLC44A5 or SLC44A3 or SLC22A1 or SLC22A5 or SLC44A4 | 16636297, 18632827, 8707261
MAR07734 | choline [extracellular] + Na+ [extracellular] => choline [cytosol] + Na+ [cytosol] | several | - | SLC5A7 | - Closed in the default model.
MAR08657 | choline [cytosol] => choline [mitochondria] | several | - | - | - Closed in the default model.
MAR08361 | choline [cytosol] => choline [nucleus] | several | - | - | - Closed in the default model.
MAR08524 | choline [cytosol] => choline [Golgi apparatus] | several | - | - | - Closed in the default model.
MAR08526 | choline [cytosol] => choline [endoplasmic reticulum] | several | - | - | - Closed in the default model.
MAR00126: Chloride Transport via Hydroxide Antiport (2:1) | 2 chloride [extracellular] + H2O [cytosol] => 2 chloride [cytosol] + H2O [extracellular] | several | 2.7.3.2 | SLC26A6 | 12759755
MAR02388: Neurotransmitter:Sodium Symporter (Nss) Tcdb:2.A.22.3.3 | chloride [extracellular] + Na+ [extracellular] + taurine [extracellular] => chloride [cytosol] + Na+ [cytosol] + taurine [cytosol] | several | 2.3.1.86 | SLC6A6 | 12719981
MAR04986 | taurine [cytosol] <=> taurine [peroxisome] | several | - | SLC6A6 | -
MAR05452 | Na+ [cytosol] + taurine [cytosol] <=> Na+ [peroxisome] + taurine [peroxisome] | several | - | SLC6A6 | -
MAR08995: Secretion of Taurine | taurine [cytosol] => taurine [extracellular] | several | - | - | 14992263
MAR05451 | 2 Na+ [extracellular] + taurine [extracellular] => 2 Na+ [cytosol] + taurine [cytosol] | several | - | SLC6A6 | -
MAR07589: Transport of Taurine by Pat1 | H+ [extracellular] + taurine [extracellular] => H+ [cytosol] + taurine [cytosol] | several | - | SLC36A1 | 19074966, 18195088, 18400692, 15345686, 17123464, 11416204
MAR09170: Transport of Guanidinoacetic Acid | chloride [extracellular] + 2 Na+ [extracellular] + guanidinoacetate [extracellular] => chloride [cytosol] + guanidinoacetate [cytosol] + 2 Na+ [cytosol] | several | - | - | - Closed in the default model.
MAR09186: Transport of Guanidinoacetic Acid | guanidinoacetate [extracellular] <=> guanidinoacetate [cytosol] | several | - | - | -
MAR09459: Transport of 3-Ureidopropionate | chloride [extracellular] + 2 Na+ [extracellular] + 3-ureidopropionate [extracellular] => 3-ureidopropionate [cytosol] + chloride [cytosol] + 2 Na+ [cytosol] | several | - | - | - Closed in the default model.
MAR12112: Transport of L-Cysteate, Diffusion | L-cysteate [cytosol] => L-cysteate [mitochondria] | several | - | - | - Closed in the default model.
MAR02278: Facilitated Diffusion | L-carnitine [cytosol] + L-palmitoylcarnitine [peroxisome] => L-carnitine [peroxisome] + L-palmitoylcarnitine [cytosol] | several | - | - | 14598172, 1735445, 18406340, 1988962, 2351134, 2355017, 6361812, 7892212, 8132483 Closed in the default model.
MAR09917: Transport of L-Palmitoylcarnitine | L-palmitoylcarnitine [cytosol] + Na+ [cytosol] => Na+ [extracellular] + L-palmitoylcarnitine [extracellular] | several | - | SLC22A5 | -
MAR11276: Transport of L-Palmitoylcarnitine | L-palmitoylcarnitine [extracellular] <=> L-palmitoylcarnitine [cytosol] | several | - | - | -
MAR02279: Facilitated Diffusion | L-carnitine [cytosol] + linoleic-carnitine [peroxisome] => L-carnitine [peroxisome] + linoleic-carnitine [cytosol] | several | - | - | 14598172, 1735445, 18406340, 1988962, 2351134, 2355017, 6361812, 7892212, 8132483 Closed in the default model.
MAR09959: Transport of Linoleyl Carnitine, Sodium Symport | linoleic-carnitine [cytosol] + Na+ [cytosol] => Na+ [extracellular] + linoleic-carnitine [extracellular] | several | 3.1.1.4 | - | - Closed in the default model.
MAR10383: Transport of Linoleyl Carnitine, Diffusion | linoleic-carnitine [cytosol] <=> linoleic-carnitine [extracellular] | several | - | - | -
MAR11273: Transport of Linoleyl Carnitine | linoleic-carnitine [extracellular] => linoleic-carnitine [cytosol] | several | - | - | - Closed in the default model.
MAR02280: Facilitated Diffusion | L-carnitine [cytosol] + arachidonyl-carnitine [peroxisome] => arachidonyl-carnitine [cytosol] + L-carnitine [peroxisome] | several | - | - | 14598172, 1735445, 18406340, 1988962, 2351134, 2355017, 6361812, 7892212, 8132483
MAR02432: Utilized Transport | L-carnitine [endoplasmic reticulum] + stearidonic acid [cytosol] <=> L-carnitine [cytosol] + stearidonic acid [endoplasmic reticulum] | several | - | - | 17466261
MAR02473: Utilized Transport | gamma-linolenate [endoplasmic reticulum] + L-carnitine [cytosol] => gamma-linolenate [cytosol] + L-carnitine [endoplasmic reticulum] | several | - | - | 17466261 Closed in the default model.
MAR00403 | ATP [cytosol] + gamma-linolenate [cytosol] + H2O [cytosol] => ADP [cytosol] + gamma-linolenate [extracellular] + H+ [cytosol] + Pi [cytosol] | several | - | ABCA1 | 16858612
MAR00400 | gamma-linolenate [extracellular] => gamma-linolenate [cytosol] | several | - | SLC27A6 or FABP3 or SLC27A1 or CD36 or SLC27A3 or FABP2 or FABP1 or FABP7 or FABP5 or SLC27A4 or FABP6 or FABP4 or FABP12 or FABP9 | 12883891, 12856180, 11023036, 1554704, 18021224, 4553030, 793184, 8725559, 8781017, 12739169
MAR02431: Utilized Transport | L-carnitine [endoplasmic reticulum] + oleate [cytosol] => L-carnitine [cytosol] + oleate [endoplasmic reticulum] | several | - | - | 17466261 Closed in the default model.
MAR02474: Utilized Transport | L-carnitine [cytosol] + linolenate [endoplasmic reticulum] => L-carnitine [endoplasmic reticulum] + linolenate [cytosol] | several | - | - | 17466261 Closed in the default model.
MAR02471: Utilized Transport | L-carnitine [endoplasmic reticulum] + linoleate [cytosol] => L-carnitine [cytosol] + linoleate [endoplasmic reticulum] | several | - | - | 17466261 Closed in the default model.
MAR02477: Utilized Transport | dihomo-gamma-linolenate [endoplasmic reticulum] + L-carnitine [cytosol] => dihomo-gamma-linolenate [cytosol] + L-carnitine [endoplasmic reticulum] | several | - | - | 17466261 Closed in the default model.
MAR00407 | ATP [cytosol] + dihomo-gamma-linolenate [cytosol] + H2O [cytosol] => ADP [cytosol] + dihomo-gamma-linolenate [extracellular] + H+ [cytosol] + Pi [cytosol] | several | - | ABCA1 | 16858612
MAR00404 | dihomo-gamma-linolenate [extracellular] => dihomo-gamma-linolenate [cytosol] | several | - | SLC27A6 or FABP3 or SLC27A1 or CD36 or SLC27A3 or FABP2 or FABP1 or FABP7 or FABP5 or SLC27A4 or FABP6 or FABP4 or FABP12 or FABP9 | 12856180, 12883891, 11023036, 1554704, 18021224, 4553030, 793184, 8725559, 8781017, 12739169
MAR02476: Utilized Transport | L-carnitine [endoplasmic reticulum] + palmitolate [cytosol] => L-carnitine [cytosol] + palmitolate [endoplasmic reticulum] | several | - | - | 17466261 Closed in the default model.
MAR11303: Transport of Hexadecenoate (N-C16:1) via Carnitine Antiport | L-carnitine [extracellular] + palmitolate [cytosol] <=> L-carnitine [cytosol] + palmitolate [extracellular] | several | 2.7.8.27 | - | 22041191
MAR00225 | palmitolate [extracellular] => palmitolate [cytosol] | several | - | SLC27A6 or FABP3 or SLC27A1 or CD36 or SLC27A3 or FABP2 or FABP1 or FABP7 or FABP5 or SLC27A4 or FABP6 or FABP4 or FABP12 or FABP9 | 12856180, 12883891, 11023036, 1554704, 18021224, 4553030, 793184, 8725559, 8781017, 12739169 Closed in the default model.
MAR00231 | ATP [cytosol] + H2O [cytosol] + palmitolate [cytosol] => ADP [cytosol] + H+ [cytosol] + palmitolate [extracellular] + Pi [cytosol] | several | - | ABCA1 | 16858612
MAR00351 | ATP [cytosol] + H2O [cytosol] + linolenate [cytosol] => ADP [cytosol] + H+ [cytosol] + linolenate [extracellular] + Pi [cytosol] | several | - | ABCA1 | 16858612
MAR00348 | linolenate [extracellular] => linolenate [cytosol] | several | - | SLC27A6 or FABP3 or SLC27A1 or CD36 or SLC27A3 or FABP2 or FABP1 or FABP7 or FABP5 or SLC27A4 or FABP6 or FABP4 or FABP12 or FABP9 | 12883891, 12856180, 11023036, 1554704, 18021224, 4553030, 793184, 8725559, 8781017, 12739169
MAR07155: Transport of Octadecenoyl Coeznyme A into the Enterocytes | 2 oleate [cytosol] <=> 2 oleate [endoplasmic reticulum] | several | - | FABP1 | 9555061, 18511927, 9054409, 9082452, 19019918
MAR01435: Palmitate Er Export | palmitate [endoplasmic reticulum] => palmitate [cytosol] | several | - | - | - Closed in the default model.
MAR00224 | ATP [cytosol] + H2O [cytosol] + palmitate [cytosol] => ADP [cytosol] + H+ [cytosol] + palmitate [extracellular] + Pi [cytosol] | several | - | ABCA1 | 16858612
MAR00216 | palmitate [extracellular] => palmitate [cytosol] | several | - | SLC27A6 or FABP3 or SLC27A1 or CD36 or SLC27A3 or FABP2 or FABP1 or FABP7 or FABP5 or SLC27A4 or FABP6 or FABP4 or FABP12 or FABP9 | 12883891, 12856180, 11023036, 1554704, 18021224, 4553030, 793184, 8725559, 8781017, 12739169 Closed in the default model.
MAR02425: ATP-Binding Cassette (ABC) Tcdb:3.A.1.203.3 | ATP [cytosol] + H2O [cytosol] + palmitate [cytosol] => ADP [cytosol] + H+ [cytosol] + palmitate [peroxisome] + Pi [cytosol] | several | - | ABCD1 | 18619829 Closed in the default model.
MAR09678 | palmitate [peroxisome] => palmitate [cytosol] | several | - | - | - Closed in the default model.
MAR08939 | Na+ [extracellular] + palmitate [extracellular] => Na+ [cytosol] + palmitate [cytosol] | several | 6.2.1.- | SLC27A6 or SLC27A1 or SLC27A3 or SLC27A4 | - Closed in the default model.
MAR07157: Transport of Hexadecanoate | ATP [cytosol] + CoA [cytosol] + palmitate [extracellular] => AMP [cytosol] + palmitoyl-CoA [cytosol] + PPi [cytosol] | several | - | SLC27A4 | 10518211, 20086080, 12856180, 26635907 Closed in the default model.
MAR03011 | ATP [cytosol] + H2O [cytosol] + palmitoyl-CoA [cytosol] => ADP [cytosol] + H+ [cytosol] + palmitoyl-CoA [peroxisome] + Pi [cytosol] | several | - | IDH3G or PDZD4 or ABCD1 or SLC6A8 or PNCK or DUSP9 or SSR4 or SRPK3 or BCAP31 or PLXNB3 or L1CAM | 18619829 Closed in the default model.
MAR01633: Fatty Acid Intracellular Transport | palmitoyl-CoA [cytosol] => palmitoyl-CoA [peroxisome] | several | - | - | - Closed in the default model.
MAR07190: Transport of Palmitoyl Coenzyme A | 2 palmitoyl-CoA [cytosol] <=> 2 palmitoyl-CoA [endoplasmic reticulum] | several | - | FABP1 | 9555061, 18511927, 9054409, 9082452, 19019918
MAR02424: ATP-Binding Cassette (ABC) Tcdb:3.A.1.203.3 | arachidonate [cytosol] + ATP [cytosol] + H2O [cytosol] => ADP [cytosol] + arachidonate [peroxisome] + H+ [cytosol] + Pi [cytosol] | several | - | ABCD1 | 18619829
MAR06123 | arachidonate [extracellular] + glutathionyl-leukotriene C4 [cytosol] + HCO3- [cytosol] => arachidonate [cytosol] + glutathionyl-leukotriene C4 [extracellular] + HCO3- [extracellular] | several | - | SLCO1B1 | 14579113, 11076396 Closed in the default model.
MAR06124 | arachidonate [extracellular] + HCO3- [cytosol] + S-glutathionyl-2-4-dinitrobenzene [cytosol] => arachidonate [cytosol] + HCO3- [extracellular] + S-glutathionyl-2-4-dinitrobenzene [extracellular] | several | - | SLCO1B1 | 14579113, 11076396 Closed in the default model.
MAR06218 | arachidonate [extracellular] + GSH [cytosol] + HCO3- [cytosol] => arachidonate [cytosol] + GSH [extracellular] + HCO3- [extracellular] | several | - | SLCO2A1 | 11076394, 11076396, 14579113 Closed in the default model.
MAR08943 | arachidonate [extracellular] + Na+ [extracellular] => arachidonate [cytosol] + Na+ [cytosol] | several | 6.2.1.- | SLC27A6 or SLC27A1 or SLC27A3 or SLC27A4 | - Closed in the default model.
MAR09870: Arachidonate (N-C18:1) Transport by FATP | arachidonate [extracellular] + ATP [cytosol] + CoA [cytosol] => AMP [cytosol] + arachidonyl-CoA [cytosol] + PPi [cytosol] | several | - | SLC27A1 or SLC27A4 | -
MAR03014 | arachidonyl-CoA [cytosol] + ATP [cytosol] + H2O [cytosol] => ADP [cytosol] + arachidonyl-CoA [peroxisome] + H+ [cytosol] + Pi [cytosol] | several | - | IDH3G or PDZD4 or ABCD1 or SLC6A8 or PNCK or DUSP9 or SSR4 or SRPK3 or BCAP31 or PLXNB3 or L1CAM | 18619829 Closed in the default model.
MAR00077: Fatty Acid Intracellular Transport | arachidonyl-CoA [cytosol] => arachidonyl-CoA [peroxisome] | several | 2.3.1.21 | - | - Closed in the default model.
MAR10010: Transport of Lithocholate, Active Transport | ATP [cytosol] + H2O [cytosol] + lithocholate [cytosol] => ADP [cytosol] + H+ [cytosol] + lithocholate [extracellular] + Pi [cytosol] | several | 6.3.2.11 | ABCB11 or ABCC3 or ABCC11 | 19498215 Closed in the default model.
MAR10011: Transport of Lithocholate, Sodium Symport | lithocholate [cytosol] + Na+ [cytosol] => lithocholate [extracellular] + Na+ [extracellular] | several | - | SLC10A1 | 19498215 Closed in the default model.
MAR04862 | Pi [mitochondria] + succinate [cytosol] => Pi [cytosol] + succinate [mitochondria] | several | - | SLC25A10 | 14598172, 10585886, 4424886, 4441366, 5099217, 8329439
MAR06987 | succinate [cytosol] <=> succinate [peroxisome] | several | - | - | -
MAR07951 | dehydroepiandrosterone sulfate [cytosol] => dehydroepiandrosterone sulfate [endoplasmic reticulum] | several | - | - | - Closed in the default model.
MAR09877: Dhea Transport by ABCa11 | ATP [cytosol] + dehydroepiandrosterone sulfate [cytosol] + H2O [cytosol] => ADP [cytosol] + dehydroepiandrosterone sulfate [extracellular] + H+ [cytosol] + Pi [cytosol] | several | - | ABCC11 | - Closed in the default model.
MAR06133 | dehydroepiandrosterone sulfate [extracellular] + glutathionyl-leukotriene C4 [cytosol] + HCO3- [cytosol] => dehydroepiandrosterone sulfate [cytosol] + glutathionyl-leukotriene C4 [extracellular] + HCO3- [extracellular] | several | - | SLCO1B1 | 14579113, 11076396 Closed in the default model.
MAR06134 | dehydroepiandrosterone sulfate [extracellular] + HCO3- [cytosol] + S-glutathionyl-2-4-dinitrobenzene [cytosol] => dehydroepiandrosterone sulfate [cytosol] + HCO3- [extracellular] + S-glutathionyl-2-4-dinitrobenzene [extracellular] | several | - | SLCO1B1 | 14579113, 11076396 Closed in the default model.
MAR06135 | dehydroepiandrosterone sulfate [extracellular] + HCO3- [cytosol] + S-glutathionyl-ethacrynic acid [cytosol] => dehydroepiandrosterone sulfate [cytosol] + HCO3- [extracellular] + S-glutathionyl-ethacrynic acid [extracellular] | several | - | SLCO1B1 | 14579113, 11076396 Closed in the default model.
MAR06249 | dehydroepiandrosterone sulfate [extracellular] => dehydroepiandrosterone sulfate [cytosol] | several | - | ABCC11 or SLCO2B1 | 12883891, 12856180, 11023036, 1554704, 18021224, 4553030, 793184, 8725559, 8781017, 12739169 Closed in the default model.
MAR08847 | dehydroepiandrosterone sulfate [extracellular] + HCO3- [cytosol] => dehydroepiandrosterone sulfate [cytosol] + HCO3- [extracellular] | several | - | SLCO1A2 or SLCO1B3 or SLCO1B1 or SLCO2B1 | - Closed in the default model.
MAR04977 | acetoacetate [cytosol] + H+ [cytosol] => acetoacetate [mitochondria] + H+ [mitochondria] | several | - | SLC16A1 | 12739169, 18305372
MAR00056: Acetoacetate Intracellular Transport Unknown Mechanism | acetoacetate [cytosol] <=> acetoacetate [peroxisome] | several | 2.3.1.16 | - | -
MAR09902: Pyruvate Transport by Smct1 | Na+ [extracellular] + pyruvate [extracellular] => Na+ [cytosol] + pyruvate [cytosol] | several | - | SLC5A8 | - Closed in the default model.
MAR05292 | acetate [cytosol] <=> acetate [mitochondria] | several | - | SLC16A12 or SLC16A9 or SLC16A13 | 11004451, 911815
MAR09679 | acetate [peroxisome] <=> acetate [cytosol] | several | - | - | -
MAR08496 | acetate [cytosol] <=> acetate [Golgi apparatus] | several | - | SLC16A12 or SLC16A9 or SLC16A13 | -
MAR00061: Acetate Mitochondrial Transport via Proton Symport | acetate [cytosol] + H+ [cytosol] => acetate [mitochondria] + H+ [mitochondria] | several | 2.1.1.4 | - | 10198029, 15755952 Closed in the default model.
MAR05016 | (R)-3-hydroxybutanoate [cytosol] + H+ [cytosol] => (R)-3-hydroxybutanoate [mitochondria] + H+ [mitochondria] | several | - | SLC16A1 | 12739169, 18305372
MAR05015 | (R)-3-hydroxybutanoate [mitochondria] + H+ [inner mitochondria] => (R)-3-hydroxybutanoate [cytosol] + H+ [mitochondria] | several | - | - | - Closed in the default model.
MAR09832: Transport of L-2-Aminoadipate | L-2-aminoadipate [extracellular] <=> L-2-aminoadipate [cytosol] | several | - | - | -
MAR05442 | ATP [cytosol] + GSH [cytosol] + H2O [cytosol] => ADP [cytosol] + GSH [extracellular] + H+ [cytosol] + Pi [cytosol] | several | - | ABCC5 | -
MAR06219 | GSH [cytosol] + HCO3- [cytosol] + LTD4 [extracellular] => GSH [extracellular] + HCO3- [extracellular] + LTD4 [cytosol] | several | - | SLCO2A1 | 11076394, 11076396, 14579113 Closed in the default model.
MAR06251 | LTD4 [cytosol] => LTD4 [extracellular] | several | - | - | 12883891, 12856180, 11023036, 1554704, 18021224, 4553030, 793184, 8725559, 8781017, 12739169 Closed in the default model.
MAR06140 | HCO3- [cytosol] + LTD4 [extracellular] + S-glutathionyl-2-4-dinitrobenzene [cytosol] => HCO3- [extracellular] + LTD4 [cytosol] + S-glutathionyl-2-4-dinitrobenzene [extracellular] | several | - | SLCO1B1 | 14579113, 11076396 Closed in the default model.
MAR08553 | LTD4 [cytosol] => LTD4 [endoplasmic reticulum] | several | - | - | - Closed in the default model.
MAR06141 | HCO3- [cytosol] + LTD4 [extracellular] + S-glutathionyl-ethacrynic acid [cytosol] => HCO3- [extracellular] + LTD4 [cytosol] + S-glutathionyl-ethacrynic acid [extracellular] | several | - | SLCO1B1 | 14579113, 11076396 Closed in the default model.
MAR06222 | GSH [cytosol] + HCO3- [cytosol] + leukotriene B4 [extracellular] => GSH [extracellular] + HCO3- [extracellular] + leukotriene B4 [cytosol] | several | - | SLCO2A1 | 11076394, 11076396, 14579113 Closed in the default model.
MAR06255 | leukotriene B4 [cytosol] => leukotriene B4 [extracellular] | several | - | SLC22A10 | 12883891, 12856180, 11023036, 1554704, 18021224, 4553030, 793184, 8725559, 8781017, 12739169 Closed in the default model.
MAR06152 | HCO3- [cytosol] + leukotriene B4 [extracellular] + S-glutathionyl-2-4-dinitrobenzene [cytosol] => HCO3- [extracellular] + leukotriene B4 [cytosol] + S-glutathionyl-2-4-dinitrobenzene [extracellular] | several | - | SLCO1B1 | 14579113, 11076396 Closed in the default model.
MAR01104 | leukotriene B4 [cytosol] <=> leukotriene B4 [peroxisome] | several | - | - | -
MAR08915 | leukotriene B4 [cytosol] <=> leukotriene B4 [endoplasmic reticulum] | several | - | - | -
MAR06153 | HCO3- [cytosol] + leukotriene B4 [extracellular] + S-glutathionyl-ethacrynic acid [cytosol] => HCO3- [extracellular] + leukotriene B4 [cytosol] + S-glutathionyl-ethacrynic acid [extracellular] | several | - | SLCO1B1 | 14579113, 11076396 Closed in the default model.
MAR06223 | GSH [cytosol] + HCO3- [cytosol] + leukotriene F4 [extracellular] => GSH [extracellular] + HCO3- [extracellular] + leukotriene F4 [cytosol] | several | - | SLCO2A1 | 11076394, 11076396, 14579113 Closed in the default model.
MAR06256 | leukotriene F4 [cytosol] => leukotriene F4 [extracellular] | several | - | SLC22A10 | 12883891, 12856180, 11023036, 1554704, 18021224, 4553030, 793184, 8725559, 8781017, 12739169 Closed in the default model.
MAR06158 | HCO3- [cytosol] + leukotriene F4 [extracellular] + S-glutathionyl-2-4-dinitrobenzene [cytosol] => HCO3- [extracellular] + leukotriene F4 [cytosol] + S-glutathionyl-2-4-dinitrobenzene [extracellular] | several | - | SLCO1B1 | 14579113, 11076396 Closed in the default model.
MAR06159 | HCO3- [cytosol] + leukotriene F4 [extracellular] + S-glutathionyl-ethacrynic acid [cytosol] => HCO3- [extracellular] + leukotriene F4 [cytosol] + S-glutathionyl-ethacrynic acid [extracellular] | several | - | SLCO1B1 | 14579113, 11076396 Closed in the default model.
MAR06226 | GSH [cytosol] + HCO3- [cytosol] + prostaglandin B1 [extracellular] => GSH [extracellular] + HCO3- [extracellular] + prostaglandin B1 [cytosol] | several | - | SLCO2A1 | 11076394, 11076396, 14579113 Closed in the default model.
MAR06261 | prostaglandin B1 [cytosol] => prostaglandin B1 [extracellular] | several | - | SLC22A10 | 12883891, 12856180, 11023036, 1554704, 18021224, 4553030, 793184, 8725559, 8781017, 12739169 Closed in the default model.
MAR06169 | glutathionyl-leukotriene C4 [cytosol] + HCO3- [cytosol] + prostaglandin B1 [extracellular] => glutathionyl-leukotriene C4 [extracellular] + HCO3- [extracellular] + prostaglandin B1 [cytosol] | several | - | SLCO1B1 | 14579113, 11076396 Closed in the default model.
MAR06170 | HCO3- [cytosol] + prostaglandin B1 [extracellular] + S-glutathionyl-2-4-dinitrobenzene [cytosol] => HCO3- [extracellular] + prostaglandin B1 [cytosol] + S-glutathionyl-2-4-dinitrobenzene [extracellular] | several | - | SLCO1B1 | 14579113, 11076396 Closed in the default model.
MAR06171 | HCO3- [cytosol] + prostaglandin B1 [extracellular] + S-glutathionyl-ethacrynic acid [cytosol] => HCO3- [extracellular] + prostaglandin B1 [cytosol] + S-glutathionyl-ethacrynic acid [extracellular] | several | - | SLCO1B1 | 14579113, 11076396 Closed in the default model.
MAR06227 | GSH [cytosol] + HCO3- [cytosol] + prostaglandin B2 [extracellular] => GSH [extracellular] + HCO3- [extracellular] + prostaglandin B2 [cytosol] | several | - | SLCO2A1 | 11076394, 11076396, 14579113 Closed in the default model.
MAR06262 | prostaglandin B2 [cytosol] <=> prostaglandin B2 [extracellular] | several | - | SLC22A10 | 12883891, 12856180, 11023036, 1554704, 18021224, 4553030, 793184, 8725559, 8781017, 12739169
MAR06172 | glutathionyl-leukotriene C4 [cytosol] + HCO3- [cytosol] + prostaglandin B2 [extracellular] => glutathionyl-leukotriene C4 [extracellular] + HCO3- [extracellular] + prostaglandin B2 [cytosol] | several | - | SLCO1B1 | 14579113, 11076396 Closed in the default model.
MAR06173 | HCO3- [cytosol] + prostaglandin B2 [extracellular] + S-glutathionyl-2-4-dinitrobenzene [cytosol] => HCO3- [extracellular] + prostaglandin B2 [cytosol] + S-glutathionyl-2-4-dinitrobenzene [extracellular] | several | - | SLCO1B1 | 14579113, 11076396 Closed in the default model.
MAR06174 | HCO3- [cytosol] + prostaglandin B2 [extracellular] + S-glutathionyl-ethacrynic acid [cytosol] => HCO3- [extracellular] + prostaglandin B2 [cytosol] + S-glutathionyl-ethacrynic acid [extracellular] | several | - | SLCO1B1 | 14579113, 11076396 Closed in the default model.
MAR06228 | GSH [cytosol] + HCO3- [cytosol] + prostaglandin C1 [extracellular] => GSH [extracellular] + HCO3- [extracellular] + prostaglandin C1 [cytosol] | several | - | SLCO2A1 | 11076394, 11076396, 14579113 Closed in the default model.
MAR06263 | prostaglandin C1 [cytosol] => prostaglandin C1 [extracellular] | several | - | SLC22A10 | 12883891, 12856180, 11023036, 1554704, 18021224, 4553030, 793184, 8725559, 8781017, 12739169 Closed in the default model.
MAR06175 | glutathionyl-leukotriene C4 [cytosol] + HCO3- [cytosol] + prostaglandin C1 [extracellular] => glutathionyl-leukotriene C4 [extracellular] + HCO3- [extracellular] + prostaglandin C1 [cytosol] | several | - | SLCO1B1 | 14579113, 11076396 Closed in the default model.
MAR06176 | HCO3- [cytosol] + prostaglandin C1 [extracellular] + S-glutathionyl-2-4-dinitrobenzene [cytosol] => HCO3- [extracellular] + prostaglandin C1 [cytosol] + S-glutathionyl-2-4-dinitrobenzene [extracellular] | several | - | SLCO1B1 | 14579113, 11076396 Closed in the default model.
MAR06177 | HCO3- [cytosol] + prostaglandin C1 [extracellular] + S-glutathionyl-ethacrynic acid [cytosol] => HCO3- [extracellular] + prostaglandin C1 [cytosol] + S-glutathionyl-ethacrynic acid [extracellular] | several | - | SLCO1B1 | 14579113, 11076396 Closed in the default model.
MAR06229 | GSH [cytosol] + HCO3- [cytosol] + prostaglandin C2 [extracellular] => GSH [extracellular] + HCO3- [extracellular] + prostaglandin C2 [cytosol] | several | - | SLCO2A1 | 11076394, 11076396, 14579113 Closed in the default model.
MAR06264 | prostaglandin C2 [cytosol] => prostaglandin C2 [extracellular] | several | - | SLC22A10 | 12883891, 12856180, 11023036, 1554704, 18021224, 4553030, 793184, 8725559, 8781017, 12739169 Closed in the default model.
MAR06178 | glutathionyl-leukotriene C4 [cytosol] + HCO3- [cytosol] + prostaglandin C2 [extracellular] => glutathionyl-leukotriene C4 [extracellular] + HCO3- [extracellular] + prostaglandin C2 [cytosol] | several | - | SLCO1B1 | 14579113, 11076396 Closed in the default model.
MAR06179 | HCO3- [cytosol] + prostaglandin C2 [extracellular] + S-glutathionyl-2-4-dinitrobenzene [cytosol] => HCO3- [extracellular] + prostaglandin C2 [cytosol] + S-glutathionyl-2-4-dinitrobenzene [extracellular] | several | - | SLCO1B1 | 14579113, 11076396 Closed in the default model.
MAR06180 | HCO3- [cytosol] + prostaglandin C2 [extracellular] + S-glutathionyl-ethacrynic acid [cytosol] => HCO3- [extracellular] + prostaglandin C2 [cytosol] + S-glutathionyl-ethacrynic acid [extracellular] | several | - | SLCO1B1 | 14579113, 11076396 Closed in the default model.
MAR06230 | GSH [cytosol] + HCO3- [cytosol] + prostaglandin D1 [extracellular] => GSH [extracellular] + HCO3- [extracellular] + prostaglandin D1 [cytosol] | several | - | SLCO2A1 | 11076394, 11076396, 14579113 Closed in the default model.
MAR06265 | prostaglandin D1 [cytosol] => prostaglandin D1 [extracellular] | several | - | SLC22A10 | 12883891, 12856180, 11023036, 1554704, 18021224, 4553030, 793184, 8725559, 8781017, 12739169 Closed in the default model.
MAR06181 | glutathionyl-leukotriene C4 [cytosol] + HCO3- [cytosol] + prostaglandin D1 [extracellular] => glutathionyl-leukotriene C4 [extracellular] + HCO3- [extracellular] + prostaglandin D1 [cytosol] | several | - | SLCO1B1 | 14579113, 11076396 Closed in the default model.
MAR06182 | HCO3- [cytosol] + prostaglandin D1 [extracellular] + S-glutathionyl-2-4-dinitrobenzene [cytosol] => HCO3- [extracellular] + prostaglandin D1 [cytosol] + S-glutathionyl-2-4-dinitrobenzene [extracellular] | several | - | SLCO1B1 | 14579113, 11076396 Closed in the default model.
MAR06183 | HCO3- [cytosol] + prostaglandin D1 [extracellular] + S-glutathionyl-ethacrynic acid [cytosol] => HCO3- [extracellular] + prostaglandin D1 [cytosol] + S-glutathionyl-ethacrynic acid [extracellular] | several | - | SLCO1B1 | 14579113, 11076396 Closed in the default model.
MAR06231 | GSH [cytosol] + HCO3- [cytosol] + prostaglandin D2 [extracellular] => GSH [extracellular] + HCO3- [extracellular] + prostaglandin D2 [cytosol] | several | - | SLCO2A1 | 11076394, 11076396, 14579113 Closed in the default model.
MAR06232 | GSH [cytosol] + HCO3- [cytosol] + prostaglandin D3 [extracellular] => GSH [extracellular] + HCO3- [extracellular] + prostaglandin D3 [cytosol] | several | - | SLCO2A1 | 11076394, 11076396, 14579113 Closed in the default model.
MAR06267 | prostaglandin D3 [cytosol] => prostaglandin D3 [extracellular] | several | - | SLC22A10 | 12883891, 12856180, 11023036, 1554704, 18021224, 4553030, 793184, 8725559, 8781017, 12739169 Closed in the default model.
MAR06187 | glutathionyl-leukotriene C4 [cytosol] + HCO3- [cytosol] + prostaglandin D3 [extracellular] => glutathionyl-leukotriene C4 [extracellular] + HCO3- [extracellular] + prostaglandin D3 [cytosol] | several | - | SLCO1B1 | 14579113, 11076396 Closed in the default model.
MAR06188 | HCO3- [cytosol] + prostaglandin D3 [extracellular] + S-glutathionyl-2-4-dinitrobenzene [cytosol] => HCO3- [extracellular] + prostaglandin D3 [cytosol] + S-glutathionyl-2-4-dinitrobenzene [extracellular] | several | - | SLCO1B1 | 14579113, 11076396 Closed in the default model.
MAR06189 | HCO3- [cytosol] + prostaglandin D3 [extracellular] + S-glutathionyl-ethacrynic acid [cytosol] => HCO3- [extracellular] + prostaglandin D3 [cytosol] + S-glutathionyl-ethacrynic acid [extracellular] | several | - | SLCO1B1 | 14579113, 11076396 Closed in the default model.
MAR06236 | GSH [cytosol] + HCO3- [cytosol] + prostaglandin F2alpha [extracellular] => GSH [extracellular] + HCO3- [extracellular] + prostaglandin F2alpha [cytosol] | several | - | SLCO2A1 | 11076394, 11076396, 14579113 Closed in the default model.
MAR06237 | GSH [cytosol] + HCO3- [cytosol] + prostaglandin F2beta [extracellular] => GSH [extracellular] + HCO3- [extracellular] + prostaglandin F2beta [cytosol] | several | - | SLCO2A1 | 11076394, 11076396, 14579113 Closed in the default model.
MAR06271 | prostaglandin F2beta [cytosol] => prostaglandin F2beta [extracellular] | several | - | SLC22A10 | 12883891, 12856180, 11023036, 1554704, 18021224, 4553030, 793184, 8725559, 8781017, 12739169 Closed in the default model.
MAR06202 | glutathionyl-leukotriene C4 [cytosol] + HCO3- [cytosol] + prostaglandin F2beta [extracellular] => glutathionyl-leukotriene C4 [extracellular] + HCO3- [extracellular] + prostaglandin F2beta [cytosol] | several | - | SLCO1B1 | 14579113, 11076396 Closed in the default model.
MAR06203 | HCO3- [cytosol] + prostaglandin F2beta [extracellular] + S-glutathionyl-2-4-dinitrobenzene [cytosol] => HCO3- [extracellular] + prostaglandin F2beta [cytosol] + S-glutathionyl-2-4-dinitrobenzene [extracellular] | several | - | SLCO1B1 | 14579113, 11076396 Closed in the default model.
MAR06204 | HCO3- [cytosol] + prostaglandin F2beta [extracellular] + S-glutathionyl-ethacrynic acid [cytosol] => HCO3- [extracellular] + prostaglandin F2beta [cytosol] + S-glutathionyl-ethacrynic acid [extracellular] | several | - | SLCO1B1 | 14579113, 11076396 Closed in the default model.
MAR06238 | GSH [cytosol] + HCO3- [cytosol] + prostaglandin G2 [extracellular] => GSH [extracellular] + HCO3- [extracellular] + prostaglandin G2 [cytosol] | several | - | SLCO2A1 | 11076394, 11076396, 14579113 Closed in the default model.
MAR06272 | prostaglandin G2 [cytosol] => prostaglandin G2 [extracellular] | several | - | SLC22A10 | 12883891, 12856180, 11023036, 1554704, 18021224, 4553030, 793184, 8725559, 8781017, 12739169 Closed in the default model.
MAR06205 | glutathionyl-leukotriene C4 [cytosol] + HCO3- [cytosol] + prostaglandin G2 [extracellular] => glutathionyl-leukotriene C4 [extracellular] + HCO3- [extracellular] + prostaglandin G2 [cytosol] | several | - | SLCO1B1 | 14579113, 11076396 Closed in the default model.
MAR01306 | prostaglandin G2 [cytosol] => prostaglandin G2 [endoplasmic reticulum] | several | - | - | - Closed in the default model.
MAR06206 | HCO3- [cytosol] + prostaglandin G2 [extracellular] + S-glutathionyl-2-4-dinitrobenzene [cytosol] => HCO3- [extracellular] + prostaglandin G2 [cytosol] + S-glutathionyl-2-4-dinitrobenzene [extracellular] | several | - | SLCO1B1 | 14579113, 11076396 Closed in the default model.
MAR06207 | HCO3- [cytosol] + prostaglandin G2 [extracellular] + S-glutathionyl-ethacrynic acid [cytosol] => HCO3- [extracellular] + prostaglandin G2 [cytosol] + S-glutathionyl-ethacrynic acid [extracellular] | several | - | SLCO1B1 | 14579113, 11076396 Closed in the default model.
MAR06239 | GSH [cytosol] + HCO3- [cytosol] + prostaglandin H2 [extracellular] => GSH [extracellular] + HCO3- [extracellular] + prostaglandin H2 [cytosol] | several | - | SLCO2A1 | 11076394, 11076396, 14579113 Closed in the default model.
MAR06273 | prostaglandin H2 [cytosol] => prostaglandin H2 [extracellular] | several | - | SLC22A10 | 12883891, 12856180, 11023036, 1554704, 18021224, 4553030, 793184, 8725559, 8781017, 12739169 Closed in the default model.
MAR06208 | glutathionyl-leukotriene C4 [cytosol] + HCO3- [cytosol] + prostaglandin H2 [extracellular] => glutathionyl-leukotriene C4 [extracellular] + HCO3- [extracellular] + prostaglandin H2 [cytosol] | several | - | SLCO1B1 | 14579113, 11076396 Closed in the default model.
MAR01311 | prostaglandin H2 [cytosol] => prostaglandin H2 [endoplasmic reticulum] | several | - | - | - Closed in the default model.
MAR06209 | HCO3- [cytosol] + prostaglandin H2 [extracellular] + S-glutathionyl-2-4-dinitrobenzene [cytosol] => HCO3- [extracellular] + prostaglandin H2 [cytosol] + S-glutathionyl-2-4-dinitrobenzene [extracellular] | several | - | SLCO1B1 | 14579113, 11076396 Closed in the default model.
MAR06210 | HCO3- [cytosol] + prostaglandin H2 [extracellular] + S-glutathionyl-ethacrynic acid [cytosol] => HCO3- [extracellular] + prostaglandin H2 [cytosol] + S-glutathionyl-ethacrynic acid [extracellular] | several | - | SLCO1B1 | 14579113, 11076396 Closed in the default model.
MAR08936 | HCO3- [cytosol] + prostaglandin H2 [extracellular] => HCO3- [extracellular] + prostaglandin H2 [cytosol] | several | - | SLCO2A1 | - Closed in the default model.
MAR06240 | GSH [cytosol] + HCO3- [cytosol] + prostaglandin I2 [extracellular] => GSH [extracellular] + HCO3- [extracellular] + prostaglandin I2 [cytosol] | several | - | SLCO2A1 | 11076394, 11076396, 14579113 Closed in the default model.
MAR06274 | prostaglandin I2 [cytosol] => prostaglandin I2 [extracellular] | several | - | SLC22A10 | 12883891, 12856180, 11023036, 1554704, 18021224, 4553030, 793184, 8725559, 8781017, 12739169 Closed in the default model.